Reactions with no subsystem in an organism or community that the file does not name (part 5 of 11)
Subsystem of model_updatedBiggDatabase (BioSystemsUM/bit-analysis), a genome-scale metabolic model of an organism or community that the file does not name. It holds 1500 reactions and 850 genes.

reaction | equation | compartment | EC | gene rule | PMID
3OAR60__cytop: 3ohexACP c+h c+nadph c⇌3hhexACP c+nadp c | 3ohexACP c 3-Oxohexanoyl-[acyl-carrier protein] + h c H+ + nadph c Nicotinamide adenine dinucleotide phosphate - reduced <=> nadp c Nicotinamide adenine dinucleotide phosphate + 3hhexACP c (R)-3-Hydroxyhexanoyl-[acyl-carrier protein] | cytosol | 1.1.1.100, 2.3.1.86, 2.3.1.85 | NP_215279 or NP_217373 or NP_215442 or NP_218047 or NP_216060 or NP_215201 or YP_177905 or NP_215283 or NP_217573 or NP_214998 or NP_216457 or NP_215366 or NP_216381 or NP_218065 or NP_218076 or NP_218066 or NP_215566 or NP_215761 or NP_214662 or NP_217266 or NP_216518 | -
KARA2__cytop: 2ahbut c+h c+nadph c⇌23dhmp c+nadp c | h c H+ + nadph c Nicotinamide adenine dinucleotide phosphate - reduced + 2ahbut c (S)-2-Aceto-2-hydroxybutanoate <=> 23dhmp c (R)-2,3-Dihydroxy-3-methylpentanoate + nadp c Nicotinamide adenine dinucleotide phosphate | cytosol | 1.1.1.86 | NP_217517 | -
DHAD2__cytop: 23dhmp c→3mop c+h2o c | 23dhmp c (R)-2,3-Dihydroxy-3-methylpentanoate => 3mop c (S)-3-Methyl-2-oxopentanoate + h2o c H2O H2O | cytosol | 4.2.1.9 | NP_214703 | -
aratry2__cytop: 3mop c+trp L c⇌ile L c+indpyr c | trp L c L-Tryptophan + 3mop c (S)-3-Methyl-2-oxopentanoate <=> indpyr c Indolepyruvate C11H8NO3 + ile L c L-Isoleucine | cytosol | - | NP_215694 | -
aratyr2__cytop: 3mop c+tyr L c⇌34hpp c+ile L c | tyr L c L-Tyrosine + 3mop c (S)-3-Methyl-2-oxopentanoate <=> ile L c L-Isoleucine + 34hpp c 3-(4-Hydroxyphenyl)pyruvate | cytosol | - | NP_215694 | -
DMHDRFS_1__cytop: 34hpp c+4r5au c+2.0amet c+h2o c→2.0dad 5 c+2.0met L c+nh4 c+oxa c+ddhrb c | 4r5au c 4-(1-D-Ribitylamino)-5-aminouracil + 34hpp c 3-(4-Hydroxyphenyl)pyruvate + 2 amet c S-Adenosyl-L-methionine + h2o c H2O H2O => oxa c Oxalate + ddhrb c 7,8-didemethyl-8-hydroxy-5-deazariboflavin + 2 met L c L-Methionine + nh4 c Ammonium + 2 dad 5 c 5'-Deoxyadenosine | cytosol | - | NP_215689 | -
LPFPLT__cytop: ddhrb c+lppg c→gmp c+h c+f420 0 c | lppg c Lactyl-(2)-diphospho-(5')-guanosine + ddhrb c 7,8-didemethyl-8-hydroxy-5-deazariboflavin => h c H+ + gmp c GMP C10H12N5O8P + f420 0 c Coenzyme ferredoxin 420-0 | cytosol | 2.7.8.28 | - | -
GF4GL_0__cytop: glu L c+gtp c+f420 0 c→gdp c+h c+pi c+f420 1 c | glu L c L-Glutamate + f420 0 c Coenzyme ferredoxin 420-0 + gtp c GTP C10H12N5O14P3 => pi c Phosphate + gdp c GDP C10H12N5O11P2 + h c H+ + f420 1 c Coenzyme ferredoxin 420-1 | cytosol | 6.3.2.31 | NP_217778 | -
PRAGSr__cytop: atp c+gly c+pram c⇌adp c+gar c+h c+pi c | gly c Glycine + pram c 5-Phospho-beta-D-ribosylamine + atp c ATP C10H12N5O13P3 <=> pi c Phosphate + adp c ADP C10H12N5O10P2 + h c H+ + gar c N1-(5-Phospho-D-ribosyl)glycinamide | cytosol | 6.3.4.13 | NP_215286 | -
3OAS181__cytop: h c+hdeACP c+malACP c→3ocvac11eACP c+ACP c+co2 c | hdeACP c Cis-hexadec-9-enoyl-[acyl-carrier protein] (n-C16:1) + h c H+ + malACP c Malonyl-[acyl-carrier protein] => co2 c CO2 CO2 + ACP c Acyl carrier protein + 3ocvac11eACP c 3-oxo-cis-vacc-11-enoyl-[acyl-carrier protein] | cytosol | 2.3.1.179 | NP_215696 | -
3OAR181__cytop: 3ocvac11eACP c+h c+nadph c→3hcvac11eACP c+nadp c | h c H+ + nadph c Nicotinamide adenine dinucleotide phosphate - reduced + 3ocvac11eACP c 3-oxo-cis-vacc-11-enoyl-[acyl-carrier protein] => 3hcvac11eACP c (R)-3-hydroxy-cis-vacc-11-enoyl-[acyl-carrier protein] + nadp c Nicotinamide adenine dinucleotide phosphate | cytosol | 1.1.1.100 | NP_215279 or NP_217373 or NP_215442 or NP_218047 or NP_215201 or YP_177905 or NP_215283 or NP_217573 or NP_214998 or NP_216457 or NP_215366 or NP_218065 or NP_218076 or NP_218066 or NP_214662 or NP_217266 or NP_216518 | -
SHK3Dr__cytop: 3dhsk c+h c+nadph c⇌nadp c+skm c | 3dhsk c 3-Dehydroshikimate + h c H+ + nadph c Nicotinamide adenine dinucleotide phosphate - reduced <=> nadp c Nicotinamide adenine dinucleotide phosphate + skm c Shikimate | cytosol | 1.1.1.282, 1.1.1.25 | NP_217068 | -
DHFR__cytop: dhf c+h c+nadph c⇌nadp c+thf c | h c H+ + nadph c Nicotinamide adenine dinucleotide phosphate - reduced + dhf c 7,8-Dihydrofolate <=> nadp c Nicotinamide adenine dinucleotide phosphate + thf c 5,6,7,8-Tetrahydrofolate | cytosol | 1.5.1.3 | NP_217373 or NP_215442 or NP_218047 or NP_215201 or YP_177905 or NP_215283 or NP_216457 or NP_217279 or NP_218065 or NP_218076 or NP_218066 or NP_217266 or NP_216518 | -
RHACOAR121d6__cytop: h c+nadph c+3odd6coa c⇌nadp c+R 3hdd6coa c | h c H+ + nadph c Nicotinamide adenine dinucleotide phosphate - reduced + 3odd6coa c 3 oxo 6Z dodedecenyl CoA <=> nadp c Nicotinamide adenine dinucleotide phosphate + R 3hdd6coa c 3 hydroxy 6Z dodedecenyl CoA | cytosol | - | NP_216457 or NP_217373 or NP_218047 or NP_215201 or NP_218076 or NP_218066 or YP_177905 or NP_215283 or NP_214662 or NP_217266 or NP_216518 | -
RECOAH25__cytop: 3hdd6coa c⇌h2o c+dd6 2 coa c | R 3hdd6coa c 3 hydroxy 6Z dodedecenyl CoA <=> dd6 2 coa c Trans cis dodedec 2 6 dienoyl CoA + h2o c H2O H2O | cytosol | - | NP_214644 | -
RHACOARP70__cytop: h c+nadph c+3ophpcoa c⇌nadp c+R 3hphpcoa c | h c H+ + nadph c Nicotinamide adenine dinucleotide phosphate - reduced + 3ophpcoa c 3 Oxophenylheptanoyl CoA <=> nadp c Nicotinamide adenine dinucleotide phosphate + R 3hphpcoa c 3 Hydroxyphenylheptanoyl CoA | cytosol | - | NP_216457 or NP_217373 or NP_218047 or NP_215201 or NP_218076 or NP_218066 or YP_177905 or NP_215283 or NP_214662 or NP_217266 or NP_216518 | -
RECOAH14__cytop: 3hphpcoa c⇌h2o c+php2coa c | R 3hphpcoa c 3 Hydroxyphenylheptanoyl CoA <=> php2coa c Phenyl hepta 2 enoyl CoA + h2o c H2O H2O | cytosol | - | NP_214644 | -
FBFM3__cytop: nadph c+o2 c+4hoxpacd c⇌nadp c+hmn4 c | nadph c Nicotinamide adenine dinucleotide phosphate - reduced + 4hoxpacd c 4-Hydroxyphenylacetaldehyde + o2 c O2 O2 <=> nadp c Nicotinamide adenine dinucleotide phosphate + hmn4 c S)-4-Hydroxymandelonitrile | cytosol | - | NP_215909 or NP_215407 or NP_217565 or NP_215079 or NP_217599 or NP_218371 | -
7M3ODO__cytop: h c+nadph c+7me3oxoacp c⇌nadp c+7m3hoACP c | h c H+ + nadph c Nicotinamide adenine dinucleotide phosphate - reduced + 7me3oxoacp c 7-methyl-3-oxo-octanoyl-ACP <=> 7m3hoACP c 7-methyl-3-hydroxy-octanoyl-ACP + nadp c Nicotinamide adenine dinucleotide phosphate | cytosol | - | NP_215279 or NP_216457 or NP_217373 or NP_215442 or NP_218047 or NP_215201 or NP_218076 or NP_218066 or YP_177905 or NP_215283 or NP_217266 or NP_216518 | -
3OAR100__cytop: 3odecACP c+h c+nadph c⇌3hdecACP c+nadp c | h c H+ + nadph c Nicotinamide adenine dinucleotide phosphate - reduced + 3odecACP c 3-Oxodecanoyl-[acyl-carrier protein] <=> nadp c Nicotinamide adenine dinucleotide phosphate + 3hdecACP c (R)-3-Hydroxydecanoyl-[acyl-carrier protein] | cytosol | 1.1.1.100, 2.3.1.86, 2.3.1.85 | NP_215279 or NP_217373 or NP_215442 or NP_218047 or NP_216060 or NP_215201 or YP_177905 or NP_215283 or NP_217573 or NP_214998 or NP_216457 or NP_215366 or NP_216381 or NP_218065 or NP_218076 or NP_218066 or NP_215566 or NP_215761 or NP_214662 or NP_217266 or NP_216518 | -
FPRA__cytop: h c+nadp c+fdxrd c→nadph c+fdxox c | h c H+ + nadp c Nicotinamide adenine dinucleotide phosphate + fdxrd c Reduced ferredoxin => nadph c Nicotinamide adenine dinucleotide phosphate - reduced + fdxox c Oxidized ferredoxin | cytosol | - | NP_217622 or NP_215401 | -
COCO2__cytop: h2o c+2.0fdxox c+co c⇌co2 c+2.0h c+2.0fdxrd c | co c Carbon monoxide + 2 fdxox c Oxidized ferredoxin + h2o c H2O H2O <=> 2 h c H+ + co2 c CO2 CO2 + 2 fdxrd c Reduced ferredoxin | cytosol | - | - | -
KGD2__cytop: co2 c+h c+succoa c+2.0fdxrd c⇌akg c+coa c+2.0fdxox c | h c H+ + co2 c CO2 CO2 + succoa c Succinyl-CoA + 2 fdxrd c Reduced ferredoxin <=> akg c 2-Oxoglutarate + 2 fdxox c Oxidized ferredoxin + coa c Coenzyme A | cytosol | - | NP_215764 | -
TAUDO__cytop: akg c+o2 c+taur c→aacald c+co2 c+h c+so3 c+succ c | akg c 2-Oxoglutarate + taur c Taurine C2H7NO3S + o2 c O2 O2 => h c H+ + co2 c CO2 CO2 + succ c Succinate + so3 c Sulfite + aacald c Aminoacetaldehyde | cytosol | 1.14.11.17 | NP_217923 | -
AP4AS__cytop: 2.0atp c+h c→ap4a c+ppi c | h c H+ + 2 atp c ATP C10H12N5O13P3 => ppi c Diphosphate + ap4a c P1,P4-Bis(5'-adenosyl) tetraphosphate | cytosol | - | NP_218115 | -
CSND__cytop: csn c+h c+h2o c→nh4 c+ura c | h c H+ + csn c Cytosine + h2o c H2O H2O => ura c Uracil + nh4 c Ammonium | cytosol | 3.5.4.1 | NP_218269 | -
AMID3__cytop: h2o c+iad c⇌nh4 c+ind3ac c | iad_c_Indole 3 acetamide C10H10N2O + h2o c H2O H2O <=> ind3ac c Indole 3 acetate C10H8NO2 + nh4 c Ammonium | cytosol | 3.5.1.4 | NP_214994 | -
AMID__cytop: h2o c+4gudbd c⇌nh4 c+4gudbutn c | 4gudbd_c_4 Guanidinobutanamide C5H13N4O + h2o c H2O H2O <=> 4gudbutn_c_4 Guanidinobutanoate C5H11N3O2 + nh4 c Ammonium | cytosol | 3.5.1.4 | NP_217527 or NP_214994 | -
ALPHNH__cytop: 3.0h c+h2o c+allphn c⇌2.0co2 c+2.0nh4 c | 3 h c H+ + allphn_c_Allophanate C2H3N2O3 + h2o c H2O H2O <=> 2 co2 c CO2 CO2 + 2 nh4 c Ammonium | cytosol | 3.5.1.54 | NP_214778 | -
CTPS1__cytop: atp c+nh4 c+utp c→adp c+ctp c+2.0h c+pi c | utp c UTP C9H11N2O15P3 + atp c ATP C10H12N5O13P3 + nh4 c Ammonium => pi c Phosphate + adp c ADP C10H12N5O10P2 + 2 h c H+ + ctp c CTP C9H12N3O14P3 | cytosol | 6.3.4.2 | NP_216215 | -
DASYN140__cytop: ctp c+h c+pa140 c→cdpdtdecg c+ppi c | h c H+ + ctp c CTP C9H12N3O14P3 + pa140 c 1,2-ditetradecanoyl-sn-glycerol 3-phosphate => cdpdtdecg c CDP-1,2-ditetradecanoylglycerol + ppi c Diphosphate | cytosol | 2.7.7.41 | NP_217353 | -
NTPP4__cytop: ctp c+h2o c→cmp c+h c+ppi c | ctp c CTP C9H12N3O14P3 + h2o c H2O H2O => h c H+ + cmp c CMP C9H12N3O8P + ppi c Diphosphate | cytosol | 3.6.1.8, 3.6.1.9, 3.6.1.65 | NP_215676 | -
FASm1801__cytop: 3.0h c+mmcoa S c+2.0nadph c+m1ocdca c→co2 c+coa c+h2o c+2.0nadp c+dmarach c | 3 h c H+ + 2 nadph c Nicotinamide adenine dinucleotide phosphate - reduced + mmcoa S c (S)-Methylmalonyl-CoA + m1ocdca c Methyl octadecanoate => co2 c CO2 CO2 + 2 nadp c Nicotinamide adenine dinucleotide phosphate + dmarach c Di-methyl arachic acid + h2o c H2O H2O + coa c Coenzyme A | cytosol | - | NP_216179 or NP_216178 | -
FAD_3__cytop: coa c+fad c+nad c+tetscoa c→accoa c+fadh2 c+nadh c+doscoa c | fad c Flavin adenine dinucleotide oxidized + tetscoa c Tetsanoyl-CoA + nad c Nicotinamide adenine dinucleotide + coa c Coenzyme A => accoa c Acetyl-CoA + nadh c Nicotinamide adenine dinucleotide - reduced + doscoa c Docosanoyl-CoA + fadh2 c Flavin adenine dinucleotide reduced | cytosol | - | - | -
FAD_4__cytop: coa c+fad c+nad c+doscoa c→accoa c+fadh2 c+nadh c+eiscoa c | fad c Flavin adenine dinucleotide oxidized + nad c Nicotinamide adenine dinucleotide + doscoa c Docosanoyl-CoA + coa c Coenzyme A => accoa c Acetyl-CoA + nadh c Nicotinamide adenine dinucleotide - reduced + eiscoa c 1-eicosanoyl-CoA + fadh2 c Flavin adenine dinucleotide reduced | cytosol | - | - | -
ACTD_1__cytop: nadh c+diact c→nad c+actn R c | diact_c_Diacetyl C4H6O2 + nadh c Nicotinamide adenine dinucleotide - reduced => actn R c R Acetoin C4H8O2 + nad c Nicotinamide adenine dinucleotide | cytosol | - | NP_217373 or NP_217601 or NP_215442 or NP_218047 or NP_215201 or YP_177905 or NP_215283 or NP_216457 or NP_218065 or NP_218076 or NP_218066 or NP_214662 or NP_217266 or NP_216518 | -
ACTDa__cytop: nadp c+actn R c→h c+nadph c+diact c | actn R c R Acetoin C4H8O2 + nadp c Nicotinamide adenine dinucleotide phosphate => diact_c_Diacetyl C4H6O2 + h c H+ + nadph c Nicotinamide adenine dinucleotide phosphate - reduced | cytosol | - | NP_216457 or NP_217373 or NP_215442 or NP_218047 or NP_215201 or NP_218065 or NP_218076 or YP_177905 or NP_215761 or NP_215283 or NP_217266 or NP_216518 | -
ODEC1__cytop: h c+nadph c+o3xodecacp c→nadp c+h3decacp c | o3xodecacp c 3-oxo-decanoyl-[acp] + h c H+ + nadph c Nicotinamide adenine dinucleotide phosphate - reduced => h3decacp c (3R)-3-hydroxydecanoyl-[acp] + nadp c Nicotinamide adenine dinucleotide phosphate | cytosol | - | NP_217373 or NP_217601 or NP_215442 or NP_218047 or NP_215201 or YP_177905 or NP_215283 or NP_216457 or NP_218065 or NP_218076 or NP_218066 or NP_214662 or NP_217266 or NP_216518 | -
ALCD2y__cytop: etoh c+nadp c⇌acald c+h c+nadph c | etoh c Ethanol + nadp c Nicotinamide adenine dinucleotide phosphate <=> acald c Acetaldehyde + h c H+ + nadph c Nicotinamide adenine dinucleotide phosphate - reduced | cytosol | 1.1.1.71, 1.1.1.1, 1.1.1.2, 1.1.1.21, 1.1.1.184 | NP_217487 | -
ALCD2ir__cytop: acald c+h c+nadh c⇌etoh c+nad c | acald c Acetaldehyde + h c H+ + nadh c Nicotinamide adenine dinucleotide - reduced <=> etoh c Ethanol + nad c Nicotinamide adenine dinucleotide | cytosol | 1.1.1.71, 1.1.1.1 | YP_177754 or YP_177699 or NP_217561 or NP_216378 or NP_217602 or NP_216046 | -
SHCHD2__cytop: dscl c+nad c→h c+nadh c+scl c | nad c Nicotinamide adenine dinucleotide + dscl c Dihydrosirohydrochlorin => h c H+ + nadh c Nicotinamide adenine dinucleotide - reduced + scl c Sirohydrochlorin | cytosol | 1.3.1.76 | NP_215025 | -
CYRDAAT__cytop: atp c+h c+co1dam c→pppi c+adcobdam c | co1dam c Cob(I)yrinate a,c diamide + h c H+ + atp c ATP C10H12N5O13P3 => pppi c Inorganic triphosphate + adcobdam c Adenosyl cobyrinate diamide | cytosol | 2.5.1.17 | YP_177908 or NP_215830 | -
ADCYRS__cytop: 4.0atp c+4.0gln L c+4.0h2o c+adcobdam c→4.0adp c+4.0glu L c+4.0h c+4.0pi c+adcobhex c | 4 atp c ATP C10H12N5O13P3 + 4 h2o c H2O H2O + adcobdam c Adenosyl cobyrinate diamide + 4 gln L c L-Glutamine => 4 pi c Phosphate + 4 adp c ADP C10H12N5O10P2 + 4 h c H+ + 4 glu L c L-Glutamate + adcobhex c Adenosyl-cobyric acid | cytosol | 6.3.5.10 | YP_177703 or NP_217364 | -
ADCPS2__cytop: atp c+adcobhex c+applp c→adocbip c+adp c+h c+pi c | applp c D-1-Aminopropan-2-ol O-phosphate + adcobhex c Adenosyl-cobyric acid + atp c ATP C10H12N5O13P3 => pi c Phosphate + adp c ADP C10H12N5O10P2 + h c H+ + adocbip c Adenosyl cobinamide phosphate | cytosol | 6.3.1.10 | NP_216752 or NP_214768 | -
AP3S__cytop: adp c+atp c+4.0h c→ppi c+p1p3b5adtp c | adp c ADP C10H12N5O10P2 + 4 h c H+ + atp c ATP C10H12N5O13P3 => p1p3b5adtp c P1,P3-Bis(5-adenosyl) triphosphate + ppi c Diphosphate | cytosol | - | NP_218115 | -
KAS14__cytop: acACP c+h c+malACP c→ACP c+actACP c+co2 c | h c H+ + malACP c Malonyl-[acyl-carrier protein] + acACP c Acetyl-ACP => actACP c Acetoacetyl-ACP + co2 c CO2 CO2 + ACP c Acyl carrier protein | cytosol | 2.3.1.180, 2.3.1.179, 2.3.1.86, 2.3.1.85, 2.3.1.41 | NP_215696 | -
FAMPL1__cytop: amp c+h c+meroacidcyc2ACP c→ACP c+meroacidcyc2AMP c | amp c AMP C10H12N5O7P + meroacidcyc2ACP c Cyclopropanated alpha meroacid ACP (2 cyclopropane rings) + h c H+ => ACP c Acyl carrier protein + meroacidcyc2AMP c Cyclopropanated alpha meroacid AMP (2 cyclopropane rings) | cytosol | - | NP_218318 | -
MYCON1__cytop: 2.0h2o c+chexccoa c+meroacidcyc2AMP c→amp c+co2 c+coa c+2.0h c+mycolate c | chexccoa c Carboxy hexacosanoyl-CoA + 2 h2o c H2O H2O + meroacidcyc2AMP c Cyclopropanated alpha meroacid AMP (2 cyclopropane rings) => amp c AMP C10H12N5O7P + 2 h c H+ + mycolate c Mycolate (2 cyclopropanated rings) + co2 c CO2 CO2 + coa c Coenzyme A | cytosol | - | NP_218317 | -
FAD_9__cytop: coa c+fad c+nad c+dodcoa c→accoa c+fadh2 c+nadh c+decoa c | dodcoa c Dodecanoyl-CoA + fad c Flavin adenine dinucleotide oxidized + nad c Nicotinamide adenine dinucleotide + coa c Coenzyme A => accoa c Acetyl-CoA + nadh c Nicotinamide adenine dinucleotide - reduced + fadh2 c Flavin adenine dinucleotide reduced + decoa c 1-decanoyl-CoA | cytosol | - | - | -
2HBO__cytop: nad c+2hb c⇌2obut c+h c+nadh c | 2hb c 2 Hydroxybutyrate C4H7O3 + nad c Nicotinamide adenine dinucleotide <=> h c H+ + nadh c Nicotinamide adenine dinucleotide - reduced + 2obut c 2-Oxobutanoate | cytosol | 1.1.1.27 | NP_216767 or NP_214675 | -
ACHBS__cytop: 2obut c+h c+pyr c→2ahbut c+co2 c | h c H+ + 2obut c 2-Oxobutanoate + pyr c Pyruvate => co2 c CO2 CO2 + 2ahbut c (S)-2-Aceto-2-hydroxybutanoate | cytosol | 2.2.1.6 | YP_177917 | -
SHSL4r__cytop: h2o c+suchms c⇌2obut c+h c+nh4 c+succ c | suchms c O-Succinyl-L-homoserine + h2o c H2O H2O <=> h c H+ + 2obut c 2-Oxobutanoate + succ c Succinate + nh4 c Ammonium | cytosol | 2.5.1.48, 4.2.99.9 | NP_215595 | -
AKR1C42__cytop: h c+nadh c+xoldioloneh c→nad c+xoltriol c | h c H+ + nadh c Nicotinamide adenine dinucleotide - reduced + xoldioloneh c 7alpha,12alpha-Dihydroxy-5beta-cholestan-3-one => xoltriol c 3alpha,7alpha,12alpha-Trihydroxy-5beta-cholestane + nad c Nicotinamide adenine dinucleotide | cytosol | 1.1.1.50 | NP_217487 | -
HACD33i__cytop: nad c+3hdec4coa c→h c+nadh c+3odec4coa c | nad c Nicotinamide adenine dinucleotide + 3hdec4coa c 3 Hydroxy 4Z decenoyl CoA => h c H+ + nadh c Nicotinamide adenine dinucleotide - reduced + 3odec4coa c 3 oxo 4Z decenoyl CoA | cytosol | - | NP_216457 or NP_215283 or NP_216518 | -
P4503A4__cytop: h c+nadph c+o2 c+nifedipine c→h2o c+nadp c+hnifedipine c | h c H+ + nadph c Nicotinamide adenine dinucleotide phosphate - reduced + nifedipine c Nifedipine c + o2 c O2 O2 => hnifedipine c Hnifedipine c + nadp c Nicotinamide adenine dinucleotide phosphate + h2o c H2O H2O | cytosol | - | NP_218202 or YP_177807 or NP_214841 | -
HSD17B1__cytop: h c+nadph c+estrone c⇌nadp c+estradiol c | h c H+ + nadph c Nicotinamide adenine dinucleotide phosphate - reduced + estrone c Estrone cytosol <=> nadp c Nicotinamide adenine dinucleotide phosphate + estradiol c Estradiol c | cytosol | 1.1.1.51, 1.1.1.62 | NP_216457 or NP_217373 or NP_215201 or NP_218065 or NP_218076 or NP_215283 or NP_214662 or NP_217266 or NP_216518 | -
PAPA2__cytop: h c+pmtcoa c+tres c→coa c+sl659 c | h c H+ + pmtcoa c Palmitoyl-CoA (n-C16:0CoA) + tres c Trehalose 2 sulfate => sl659 c SL659 + coa c Coenzyme A | cytosol | - | YP_178020 | -
FACOAL80__cytop: atp c+coa c+octa c→amp c+occoa c+ppi c | octa c Octanoate (n-C8:0) + atp c ATP C10H12N5O13P3 + coa c Coenzyme A => amp c AMP C10H12N5O7P + occoa c Octanoyl-CoA (n-C8:0CoA) + ppi c Diphosphate | cytosol | 6.2.1.3 | NP_218343 or NP_215701 or NP_217106 or NP_214613 or NP_216045 | -
MMSAD2__cytop: coa c+nad c+ppal c→h c+nadh c+ppcoa c | nad c Nicotinamide adenine dinucleotide + ppal c Propanal + coa c Coenzyme A => h c H+ + nadh c Nicotinamide adenine dinucleotide - reduced + ppcoa c Propanoyl-CoA | cytosol | 1.2.1.87 | NP_215267 or NP_218052 | -
FAS180__cytop: 3.0h c+hdca c+malcoa c+2.0nadph c→co2 c+coa c+h2o c+2.0nadp c+ocdca c | 3 h c H+ + 2 nadph c Nicotinamide adenine dinucleotide phosphate - reduced + hdca c Hexadecanoate (n-C16:0) + malcoa c Malonyl CoA C24H33N7O19P3S => co2 c CO2 CO2 + 2 nadp c Nicotinamide adenine dinucleotide phosphate + ocdca c Octadecanoate (n-C18:0) + h2o c H2O H2O + coa c Coenzyme A | cytosol | 2.3.1.85 | - | -
BKDC1__cytop: coa c+2mbdhl c⇌2mbcoa c+dhlam c | 2mbdhl c S-(2-Methylbutanoyl)-dihydrolipoamide + coa c Coenzyme A <=> 2mbcoa c 2-Methylbutanoyl-CoA + dhlam_c_Dihydrolipoamide C8H17NOS2 | cytosol | - | NP_217011 | -
PDHcr__cytop: nad c+dhlam c→h c+nadh c+lpam c | dhlam_c_Dihydrolipoamide C8H17NOS2 + nad c Nicotinamide adenine dinucleotide => h c H+ + nadh c Nicotinamide adenine dinucleotide - reduced + lpam_c_Lipoamide C8H15NOS2 | cytosol | 1.8.1.4 | NP_215358 or NP_214976 | -
BVMO4__cytop: h c+nadph c+o2 c+d4one c→h2o c+nadp c+hxbut c | h c H+ + nadph c Nicotinamide adenine dinucleotide phosphate - reduced + d4one c 4 Decanone + o2 c O2 O2 => nadp c Nicotinamide adenine dinucleotide phosphate + h2o c H2O H2O + hxbut c Hexyl butirate | cytosol | - | NP_215909 or NP_215079 or NP_217599 or NP_218371 | -
OGMEACPS__cytop: h c+malACP c+malcoame c→co2 c+coa c+ogmeACP c | h c H+ + malACP c Malonyl-[acyl-carrier protein] + malcoame c Malonyl-CoA methyl ester => co2 c CO2 CO2 + ogmeACP c 3-Oxo-glutaryl-[acyl-carrier protein] methyl ester + coa c Coenzyme A | cytosol | - | NP_215696 | -
FACOAL161__cytop: atp c+coa c+hdcea c→amp c+hdcoa c+ppi c | hdcea c Hexadecenoate (n-C16:1) + atp c ATP C10H12N5O13P3 + coa c Coenzyme A => amp c AMP C10H12N5O7P + ppi c Diphosphate + hdcoa c Hexadecenoyl-CoA (n-C16:1CoA) | cytosol | - | NP_214918 or NP_214728 or NP_218023 or NP_216037 or NP_218318 or NP_217106 or NP_216266 or NP_218343 or NP_215367 or NP_215574 or NP_218078 or NP_217464 or NP_214613 or NP_217466 or NP_217446 or NP_217021 or NP_214633 or NP_215722 or NP_215701 or NP_218030 or NP_215709 or YP_177983 or NP_214784 or NP_216045 or NP_216066 or NP_216703 or NP_216441 or YP_177686 or NP_215065 or NP_214680 or NP_217457 or NP_215943 or NP_217605 | -
FAD_12__cytop: coa c+fad c+nad c+hexcoa c→accoa c+fadh2 c+nadh c+butcoa c | hexcoa c Hexacosanoyl-CoA + fad c Flavin adenine dinucleotide oxidized + nad c Nicotinamide adenine dinucleotide + coa c Coenzyme A => accoa c Acetyl-CoA + nadh c Nicotinamide adenine dinucleotide - reduced + butcoa c Butanoyl-CoA + fadh2 c Flavin adenine dinucleotide reduced | cytosol | - | - | -
HACDH__cytop: h c+nadh c+mmtsa c⇌nad c+hibut c | h c H+ + nadh c Nicotinamide adenine dinucleotide - reduced + mmtsa c (S)-Methylmalonate semialdehyde <=> nad c Nicotinamide adenine dinucleotide + hibut c S-3-hydroxyisobutyrate | cytosol | - | NP_217373 or NP_216518 | -
HACD3i__cytop: 3hocoa c+nad c→3oocoa c+h c+nadh c | nad c Nicotinamide adenine dinucleotide + 3hocoa c (S)-3-Hydroxyoctanoyl-CoA => h c H+ + nadh c Nicotinamide adenine dinucleotide - reduced + 3oocoa c 3-Oxooctanoyl-CoA | cytosol | 1.1.1.211, 1.1.1.35 | NP_216457 or NP_215283 or NP_216518 | -
BSORx__cytop: btnso c+h c+nadh c→btn c+h2o c+nad c | h c H+ + nadh c Nicotinamide adenine dinucleotide - reduced + btnso c D-biotin d-sulfoxide => btn c Biotin + nad c Nicotinamide adenine dinucleotide + h2o c H2O H2O | cytosol | - | NP_215379 or NP_217841 or NP_215958 | -
HACD6i__cytop: 3htdcoa c+nad c→3otdcoa c+h c+nadh c | nad c Nicotinamide adenine dinucleotide + 3htdcoa c (S)-3-Hydroxytetradecanoyl-CoA => h c H+ + nadh c Nicotinamide adenine dinucleotide - reduced + 3otdcoa c 3-Oxotetradecanoyl-CoA | cytosol | 1.1.1.211, 1.1.1.35 | NP_216457 or NP_215283 or NP_216518 | -
OPALM1__cytop: h c+nadph c+o3xopalmacp c→nadp c+p3almacp c | h c H+ + nadph c Nicotinamide adenine dinucleotide phosphate - reduced + o3xopalmacp c 3-oxo-palmitoyl-[acp] => p3almacp c (3R)-3hydroxypalmitoyl-[acp] + nadp c Nicotinamide adenine dinucleotide phosphate | cytosol | - | NP_217373 or NP_217601 or NP_215442 or NP_218047 or NP_215201 or YP_177905 or NP_215283 or NP_216457 or NP_218065 or NP_218076 or NP_218066 or NP_214662 or NP_217266 or NP_216518 | -
FASm2002__cytop: 3.0h c+mmcoa S c+2.0nadph c+ocdca c→co2 c+coa c+h2o c+2.0nadp c+marach c | 3 h c H+ + 2 nadph c Nicotinamide adenine dinucleotide phosphate - reduced + mmcoa S c (S)-Methylmalonyl-CoA + ocdca c Octadecanoate (n-C18:0) => co2 c CO2 CO2 + 2 nadp c Nicotinamide adenine dinucleotide phosphate + marach c Methyl arachidic acid + h2o c H2O H2O + coa c Coenzyme A | cytosol | - | NP_216179 or NP_216178 | -
FAD_22__cytop: coa c+fad c+nad c+pentdcoa c→accoa c+fadh2 c+nadh c+trdcalcoa c | pentdcoa c Pentadecanoyl-CoA + fad c Flavin adenine dinucleotide oxidized + nad c Nicotinamide adenine dinucleotide + coa c Coenzyme A => trdcalcoa c Tridecanoyl-CoA + accoa c Acetyl-CoA + nadh c Nicotinamide adenine dinucleotide - reduced + fadh2 c Flavin adenine dinucleotide reduced | cytosol | - | - | -
CYP1__cytop: h c+nadh c+o2 c+chol4en3one c→h2o c+nad c+hchol c | h c H+ + nadh c Nicotinamide adenine dinucleotide - reduced + chol4en3one c Cholest-4-en-3-one + o2 c O2 O2 => nad c Nicotinamide adenine dinucleotide + hchol c 26-Hydroxycholest-4-en-3-one + h2o c H2O H2O | cytosol | - | NP_218062 or NP_218035 | -
HACD29i__cytop: nad c+3hlnlccoa c→h c+nadh c+3olnlccoa c | nad c Nicotinamide adenine dinucleotide + 3hlnlccoa c S 3 hydroxy 9Z 12Z octadecedienyl CoA => h c H+ + nadh c Nicotinamide adenine dinucleotide - reduced + 3olnlccoa c 3 oxo 9Z 12Z octadec dienyl CoA | cytosol | - | NP_216457 or NP_215283 or NP_216518 | -
UAMRH__cytop: h c+nadph c+o2 c+uamr c→h2o c+nadp c+ugmr c | uamr c UDP-N-acetylmuramate + h c H+ + nadph c Nicotinamide adenine dinucleotide phosphate - reduced + o2 c O2 O2 => nadp c Nicotinamide adenine dinucleotide phosphate + ugmr c UDP-N-glycolylmuramate + h2o c H2O H2O | cytosol | - | NP_218335 | -
UGMAS__cytop: ala L c+atp c+ugmr c→adp c+h c+pi c+ugma c | ugmr c UDP-N-glycolylmuramate + ala L c L-Alanine + atp c ATP C10H12N5O13P3 => pi c Phosphate + adp c ADP C10H12N5O10P2 + h c H+ + ugma c UDP-N-glycolylmuramoyl-L-alanine | cytosol | - | NP_216668 | -
POR_1__cytop: h c+nadph c+pchlld c→nadp c+chlld c | h c H+ + nadph c Nicotinamide adenine dinucleotide phosphate - reduced + pchlld c Protochlorophyllide => nadp c Nicotinamide adenine dinucleotide phosphate + chlld c Chlorophyllide a | cytosol | 1.3.1.33 | NP_214817 or NP_216779 or NP_214582 | -
FAH2__cytop: h c+nadph c+o2 c+ttdca c→h2o c+nadp c+whttdca c | h c H+ + nadph c Nicotinamide adenine dinucleotide phosphate - reduced + ttdca c Tetradecanoate (n-C14:0) + o2 c O2 O2 => nadp c Nicotinamide adenine dinucleotide phosphate + whttdca c Omega hydroxy tetradecanoate (n-C14:0) + h2o c H2O H2O | cytosol | - | YP_177807 or NP_214650 | -
AKGDa__cytop: akg c+h c+lpam c→co2 c+sdhlam c | akg c 2-Oxoglutarate + h c H+ + lpam_c_Lipoamide C8H15NOS2 => co2 c CO2 CO2 + sdhlam_c_S Succinyldihydrolipoamide C12H20NO4S2 | cytosol | 1.2.4.2 | NP_215764 | -
MCD__cytop: h c+malcoa c→accoa c+co2 c | h c H+ + malcoa c Malonyl CoA C24H33N7O19P3S => accoa c Acetyl-CoA + co2 c CO2 CO2 | cytosol | 4.1.1.9 | NP_215863 | -
FAS240_L__cytop: 9.0h c+3.0malcoa c+6.0nadph c+ocdca c→3.0co2 c+3.0coa c+3.0h2o c+6.0nadp c+ttc c | 9 h c H+ + 6 nadph c Nicotinamide adenine dinucleotide phosphate - reduced + ocdca c Octadecanoate (n-C18:0) + 3 malcoa c Malonyl CoA C24H33N7O19P3S => 3 co2 c CO2 CO2 + 6 nadp c Nicotinamide adenine dinucleotide phosphate + 3 h2o c H2O H2O + ttc c Tetracosanoate n C240 C24H47O2 + 3 coa c Coenzyme A | cytosol | - | - | -
FAD_8__cytop: coa c+fad c+nad c+tdcoa c→accoa c+fadh2 c+nadh c+dodcoa c | fad c Flavin adenine dinucleotide oxidized + nad c Nicotinamide adenine dinucleotide + tdcoa c Tetradecanoyl-CoA (n-C14:0CoA) + coa c Coenzyme A => accoa c Acetyl-CoA + nadh c Nicotinamide adenine dinucleotide - reduced + dodcoa c Dodecanoyl-CoA + fadh2 c Flavin adenine dinucleotide reduced | cytosol | - | - | -
P5CRx__cytop: 1pyr5c c+2.0h c+nadh c→nad c+pro L c | 2 h c H+ + nadh c Nicotinamide adenine dinucleotide - reduced + 1pyr5c c 1-Pyrroline-5-carboxylate => pro L c L-Proline + nad c Nicotinamide adenine dinucleotide | cytosol | 1.5.1.2, 1.5.99.8 | NP_215014 | -
HACD30i__cytop: nad c+3hhd710coa c→h c+nadh c+3ohd710coa c | nad c Nicotinamide adenine dinucleotide + 3hhd710coa c 3-hydroxy-(7Z,10Z)-hexadecadienoyl-CoA => 3ohd710coa c 3-oxo-(7Z,10Z)-hexadecadienoyl-CoA + h c H+ + nadh c Nicotinamide adenine dinucleotide - reduced | cytosol | - | NP_216457 or NP_215283 or NP_216518 | -
ARAT__cytop: glu L c+4met2obut c⇌akg c+h c+met L c | 4met2obut c 4-Methylthio-2-oxobutanoate + glu L c L-Glutamate <=> akg c 2-Oxoglutarate + h c H+ + met L c L-Methionine | cytosol | 2.6.1.57, 2.6.1.5 | NP_215694 | -
LAT__cytop: akg c+lys L c⇌glu L c+L2aadp6sa c | akg c 2-Oxoglutarate + lys L c L-Lysine <=> L2aadp6sa c L 2 Aminoadipate 6 semialdehyde C6H11NO3 + glu L c L-Glutamate | cytosol | - | NP_217807 | -
ILETA__cytop: akg c+ile L c⇌3mop c+glu L c | akg c 2-Oxoglutarate + ile L c L-Isoleucine <=> glu L c L-Glutamate + 3mop c (S)-3-Methyl-2-oxopentanoate | cytosol | 2.6.1.42 | NP_216726 | -
araphe2__cytop: 3mop c+phe L c⇌ile L c+phpyr c | 3mop c (S)-3-Methyl-2-oxopentanoate + phe L c L-Phenylalanine <=> phpyr c Phenylpyruvate + ile L c L-Isoleucine | cytosol | - | NP_215694 | -
ILETRS__cytop: atp c+ile L c+trnaile c→amp c+iletrna c+ppi c | ile L c L-Isoleucine + trnaile c TRNA(Ile) + atp c ATP C10H12N5O13P3 => amp c AMP C10H12N5O7P + iletrna c L-Isoleucyl-tRNA(Ile) + ppi c Diphosphate | cytosol | 6.1.1.5 | NP_216052 or NP_216964 | -
PHETA1__cytop: akg c+phe L c⇌glu L c+phpyr c | akg c 2-Oxoglutarate + phe L c L-Phenylalanine <=> phpyr c Phenylpyruvate + glu L c L-Glutamate | cytosol | 2.6.1.57, 2.6.1.5, 2.6.1.1, 2.6.1.9 | NP_218082 or NP_214851 or NP_215694 | -
3A2OA__cytop: akg c+ala B c⇌glu L c+msa c | akg c 2-Oxoglutarate + ala B c Beta-Alanine <=> glu L c L-Glutamate + msa c Malonate semialdehyde | cytosol | - | NP_217846 | -
ASPTA__cytop: akg c+asp L c⇌glu L c+oaa c | akg c 2-Oxoglutarate + asp L c L-Aspartate <=> glu L c L-Glutamate + oaa c Oxaloacetate | cytosol | 2.6.1.1 | NP_218082 or NP_214851 or NP_215694 | -
APTA1i__cytop: glu L c+acamoxm c→akg c+26dapime c | glu L c L-Glutamate + acamoxm c N Acetyl L 2 amino 6 oxopimelate C9H11NO6 => akg c 2-Oxoglutarate + 26dapime c N6 Acetyl LL 2 6 diaminopimelate C9H15N2O5 | cytosol | - | NP_215694 | -
SEPHCHCS__cytop: akg c+h c+ichor c→2sephchc c+co2 c | akg c 2-Oxoglutarate + h c H+ + ichor c Isochorismate => 2sephchc c 2-succinyl-5-enolpyruvyl-6-hydroxy-3-cyclohexene-1-carboxylate + co2 c CO2 CO2 | cytosol | 2.2.1.9 | NP_215069 | -
SHCHCS3__cytop: 2sephchc c→2shchc c+pyr c | 2sephchc c 2-succinyl-5-enolpyruvyl-6-hydroxy-3-cyclohexene-1-carboxylate => 2shchc c 2-Succinyl-6-hydroxy-2,4-cyclohexadiene-1-carboxylate + pyr c Pyruvate | cytosol | 4.2.99.20 | NP_215069 | -
PDHa__cytop: h c+pyr c+lpam c→co2 c+adhlam c | h c H+ + pyr c Pyruvate + lpam_c_Lipoamide C8H15NOS2 => co2 c CO2 CO2 + adhlam c S-Acetyldihydrolipoamide | cytosol | 1.2.4.1 | NP_215358 or NP_214976 | -
PPDK__cytop: atp c+pi c+pyr c→amp c+h c+pep c+ppi c | pi c Phosphate + pyr c Pyruvate + atp c ATP C10H12N5O13P3 => amp c AMP C10H12N5O7P + h c H+ + ppi c Diphosphate + pep c Phosphoenolpyruvate | cytosol | 2.7.9.1 | NP_215643 | -
G5SD__cytop: glu5p c+h c+nadph c→glu5sa c+nadp c+pi c | glu5p c L-Glutamate 5-phosphate + h c H+ + nadph c Nicotinamide adenine dinucleotide phosphate - reduced => pi c Phosphate + nadp c Nicotinamide adenine dinucleotide phosphate + glu5sa c L-Glutamate 5-semialdehyde | cytosol | 1.2.1.41 | NP_216943 | -
GLGP__cytop: 14glucan c+glycogen c+2.0pi c→2.0g1p c | 2 pi c Phosphate + glycogen c Glycogen C6H10O5 + 14glucan c 1,4-alpha-D-glucan => 2 g1p c D-Glucose 1-phosphate | cytosol | - | NP_215844 | -
PGMT__cytop: g1p c⇌g6p c | g1p c D-Glucose 1-phosphate <=> g6p c D-Glucose 6-phosphate | cytosol | 5.4.2.8, 5.4.2.5, 5.4.2.2 | NP_217917 or NP_217584 | -
PGI__cytop: g6p c⇌f6p c | g6p c D-Glucose 6-phosphate <=> f6p c D-Fructose 6-phosphate | cytosol | 5.3.1.9 | NP_215461 | -
GF6PTA__cytop: f6p c+gln L c→gam6p c+glu L c | f6p c D-Fructose 6-phosphate + gln L c L-Glutamine => gam6p c D-Glucosamine 6-phosphate + glu L c L-Glutamate | cytosol | 2.6.1.16 | NP_217953 | -
PGAMT__cytop: gam1p c⇌gam6p c | gam1p c D-Glucosamine 1-phosphate <=> gam6p c D-Glucosamine 6-phosphate | cytosol | 5.4.2.10 | NP_217958 | -
GLUDC__cytop: glu L c+h c→4abut c+co2 c | h c H+ + glu L c L-Glutamate => 4abut c 4-Aminobutanoate + co2 c CO2 CO2 | cytosol | 4.1.1.15 | NP_217949 | -
TYRTA__cytop: akg c+tyr L c⇌34hpp c+glu L c | akg c 2-Oxoglutarate + tyr L c L-Tyrosine <=> glu L c L-Glutamate + 34hpp c 3-(4-Hydroxyphenyl)pyruvate | cytosol | 2.6.1.57, 2.6.1.5, 2.6.1.1, 2.6.1.9 | NP_218082 or NP_214851 or NP_215694 | -
aratyr1__cytop: 4mop c+tyr L c⇌34hpp c+leu L c | tyr L c L-Tyrosine + 4mop c 4-Methyl-2-oxopentanoate <=> leu L c L-Leucine + 34hpp c 3-(4-Hydroxyphenyl)pyruvate | cytosol | - | NP_215694 | -
aratyr4__cytop: tyr L c+indpyr c⇌34hpp c+trp L c | indpyr c Indolepyruvate C11H8NO3 + tyr L c L-Tyrosine <=> trp L c L-Tryptophan + 34hpp c 3-(4-Hydroxyphenyl)pyruvate | cytosol | - | NP_215694 | -
aratyr3__cytop: phpyr c+tyr L c⇌34hpp c+phe L c | tyr L c L-Tyrosine + phpyr c Phenylpyruvate <=> 34hpp c 3-(4-Hydroxyphenyl)pyruvate + phe L c L-Phenylalanine | cytosol | - | NP_215694 | -
GLYPHEAP__cytop: h2o c+gly phe c⇌gly c+phe L c | gly phe c Gly-Phe + h2o c H2O H2O <=> gly c Glycine + phe L c L-Phenylalanine | cytosol | - | NP_217051 | -
GLYCL__cytop: gly c+nad c+thf c→co2 c+mlthf c+nadh c+nh4 c | gly c Glycine + nad c Nicotinamide adenine dinucleotide + thf c 5,6,7,8-Tetrahydrofolate => nadh c Nicotinamide adenine dinucleotide - reduced + co2 c CO2 CO2 + mlthf c 5,10-Methylenetetrahydrofolate + nh4 c Ammonium | cytosol | 1.8.1.4, 1.4.4.2, 2.1.2.10 | NP_216342 | -
MOHMT__cytop: 3mob c+h2o c+mlthf c→2dhp c+thf c | 3mob c 3-Methyl-2-oxobutanoate + mlthf c 5,10-Methylenetetrahydrofolate + h2o c H2O H2O => thf c 5,6,7,8-Tetrahydrofolate + 2dhp c 2-Dehydropantoate | cytosol | 2.1.2.11 | NP_216741 | -
GCCb__cytop: thf c+alpro c→mlthf c+nh4 c+dhlpro c | alpro c S Aminomethyldihydrolipoylprotein CH6NS2X + thf c 5,6,7,8-Tetrahydrofolate => dhlpro c Dihydrolipolprotein H2S2X + mlthf c 5,10-Methylenetetrahydrofolate + nh4 c Ammonium | cytosol | 2.1.2.10 | NP_216727 | -
GCCc__cytop: nad c+dhlpro c→h c+nadh c+lpro c | dhlpro c Dihydrolipolprotein H2S2X + nad c Nicotinamide adenine dinucleotide => h c H+ + nadh c Nicotinamide adenine dinucleotide - reduced + lpro c Lipoylprotein S2X | cytosol | 1.8.1.4 | NP_217820 | -
FAS140__cytop: ddca c+3.0h c+malcoa c+2.0nadph c→co2 c+coa c+h2o c+2.0nadp c+ttdca c | 3 h c H+ + 2 nadph c Nicotinamide adenine dinucleotide phosphate - reduced + ddca c Dodecanoate (n-C12:0) + malcoa c Malonyl CoA C24H33N7O19P3S => co2 c CO2 CO2 + 2 nadp c Nicotinamide adenine dinucleotide phosphate + ttdca c Tetradecanoate (n-C14:0) + h2o c H2O H2O + coa c Coenzyme A | cytosol | 2.3.1.85 | NP_215047 | -
FADD3__cytop: atp c+coa c+3.0h c+hip c→amp c+ppi c+hipcoa c | 3 h c H+ + atp c ATP C10H12N5O13P3 + hip c 3-[(3aS,4S,7aS)-7a-Methyl-1,5-dioxo-octahydro-1H-inden-4-yl]propanoic acid + coa c Coenzyme A => amp c AMP C10H12N5O7P + hipcoa c 3-[(3aS,4S,7aS)-7a-Methyl-1,5-dioxo-octahydro-1H-inden-4-yl]propanoyl-CoA; + ppi c Diphosphate | cytosol | - | NP_218078 | -
FAO10__cytop: atp c+9.0coa c+7.0fad c+8.0h2o c+8.0nad c+ocdcea c→9.0accoa c+amp c+7.0fadh2 c+8.0h c+8.0nadh c+ppi c | 7 fad c Flavin adenine dinucleotide oxidized + 8 nad c Nicotinamide adenine dinucleotide + ocdcea c Octadecenoate (n-C18:1) + atp c ATP C10H12N5O13P3 + 8 h2o c H2O H2O + 9 coa c Coenzyme A => amp c AMP C10H12N5O7P + 9 accoa c Acetyl-CoA + 8 h c H+ + 8 nadh c Nicotinamide adenine dinucleotide - reduced + ppi c Diphosphate + 7 fadh2 c Flavin adenine dinucleotide reduced | cytosol | - | - | -
FASm2401__cytop: 3.0h c+mmcoa S c+2.0nadph c+tamlgnc c→co2 c+coa c+h2o c+2.0nadp c+pmhexc c | 3 h c H+ + 2 nadph c Nicotinamide adenine dinucleotide phosphate - reduced + mmcoa S c (S)-Methylmalonyl-CoA + tamlgnc c Tri-methyl lignoceric acid => co2 c CO2 CO2 + 2 nadp c Nicotinamide adenine dinucleotide phosphate + pmhexc c Penta-methyl hexacosanoate + h2o c H2O H2O + coa c Coenzyme A | cytosol | - | NP_217456 | -
FAD_25__cytop: coa c+fad c+nad c+nndccoa c→accoa c+fadh2 c+nadh c+hepcoa c | fad c Flavin adenine dinucleotide oxidized + nndccoa c Nonanoyl-CoA + nad c Nicotinamide adenine dinucleotide + coa c Coenzyme A => accoa c Acetyl-CoA + nadh c Nicotinamide adenine dinucleotide - reduced + hepcoa c Heptanoyl Coenzyme A + fadh2 c Flavin adenine dinucleotide reduced | cytosol | - | - | -
RE3340C__cytop: nad c+CE5329 c⇌h c+nadh c+CE5331 c | CE5329 c 3(S),12(S)-dihydroxy-5-oxo-eicosa-8E,10E,14Z-trienoyl-CoA + nad c Nicotinamide adenine dinucleotide <=> h c H+ + nadh c Nicotinamide adenine dinucleotide - reduced + CE5331 c 3,5-dioxo-12(S)-hydroxy-eicosa-8E,10E,14Z-trienoyl-CoA | cytosol | - | NP_217373 or NP_216518 | -
ALCD22yi__cytop: h c+nadph c+2mbald c→nadp c+2mbtoh c | h c H+ + nadph c Nicotinamide adenine dinucleotide phosphate - reduced + 2mbald c 2 methylbutyraldehyde C5H10O => 2mbtoh c 2 methyl 1 butanol C5H12O + nadp c Nicotinamide adenine dinucleotide phosphate | cytosol | 1.1.1.2, 1.1.1.21 | NP_217487 | -
BVMO1__cytop: h c+nadph c+o2 c+n2one c→h2o c+nadp c+hpac c | h c H+ + nadph c Nicotinamide adenine dinucleotide phosphate - reduced + n2one c 2 Nonanone + o2 c O2 O2 => hpac c Heptyl acetate + nadp c Nicotinamide adenine dinucleotide phosphate + h2o c H2O H2O | cytosol | - | NP_215909 or NP_215079 or NP_217599 or NP_218371 | -
HTDR6__cytop: h c+nadph c+3oxtdacp c→nadp c+3htdacp c | h c H+ + nadph c Nicotinamide adenine dinucleotide phosphate - reduced + 3oxtdacp c 3 Oxotetradecanoyl acyl carrier protein => nadp c Nicotinamide adenine dinucleotide phosphate + 3htdacp c 3R 3 Hydroxytetradecanoyl acyl carrier protein | cytosol | - | NP_215279 or NP_217373 or NP_215442 or NP_218047 or NP_215201 or YP_177905 or NP_215283 or NP_216457 or NP_218065 or NP_218076 or NP_218066 or NP_214662 or NP_217266 | -